Genome-scale metabolic model for hepatocytes, iHepatocytes2322 (RyanYip-Kat/scCompass): Beta oxidation of poly-unsaturated fatty acids (mitochondrial)
Organism: an organism or community that the file does not name
22 reactions.

1. HMR_1174, EC 2.3.1.16, 1.1.1.211
   3-oxo-10(R)-hydroxy-octadeca-(6E,8E,12Z)-trienoate + CoA → 8(R)-hydroxy-hexadeca-(4E,6E,10Z)-trienoate + acetyl-CoA  (mitochondrion)

2. HMR_1175, EC 1.3.3.6
   8(R)-hydroxy-hexadeca-(4E,6E,10Z)-trienoate + O2 → 8(R)-hydroxy-hexadeca-(2E,4E,6E,10Z)-tetraenoate + H2O2  (mitochondrion)

3. HMR_1176, EC 1.3.1.34
   8(R)-hydroxy-hexadeca-(2E,4E,6E,10Z)-tetraenoate + H+ + NADPH → 8(R)-hydroxy-hexadeca-(2E,6E,10Z)-trienoate + NADP+  (mitochondrion)

4. HMR_1177, EC 4.2.1.17
   8(R)-hydroxy-hexadeca-(2E,6E,10Z)-trienoate + H2O → 3(S),8(R)-dihydroxy-(6E,10Z)-hexadecadienoate  (mitochondrion)

5. HMR_1178, EC 1.1.1.35, 1.1.1.211
   3(S),8(R)-dihydroxy-(6E,10Z)-hexadecadienoate + NAD+ → 3-oxo-8(R)-hydroxy-hexadeca-(6E,10Z)-dienoate + H+ + NADH  (mitochondrion)

6. HMR_1179, EC 2.3.1.16, 1.1.1.211
   3-oxo-8(R)-hydroxy-hexadeca-(6E,10Z)-dienoate + CoA → 6(R)-hydroxy-tetradeca-(4E,8Z)-dienoate + acetyl-CoA  (mitochondrion)

7. HMR_1180, EC 1.3.3.6
   6(R)-hydroxy-tetradeca-(4E,8Z)-dienoate + O2 → 6(R)-hydroxy-tetradeca-(2E,4E,8Z)-trienoate + H2O2  (mitochondrion)

8. HMR_1181, EC 1.3.1.34
   6(R)-hydroxy-tetradeca-(2E,4E,8Z)-trienoate + H+ + NADPH ⇌ 6(R)-hydroxy-tetradeca-(2E,8Z)-dienoate + NADP+  (mitochondrion)

9. HMR_1182, EC 4.2.1.17
   6(R)-hydroxy-tetradeca-(2E,8Z)-dienoate + H2O → 3(S),6(R)-dihydroxy-tetradec-(8Z)-enoate  (mitochondrion)

10. HMR_1183, EC 1.1.1.35, 1.1.1.211
   3(S),6(R)-dihydroxy-tetradec-(8Z)-enoate + NAD+ → 3-oxo-6(R)-hydroxy-tetradec-8-cis-enoate + H+ + NADH  (mitochondrion)

11. HMR_1184, EC 2.3.1.16, 1.1.1.211
   3-oxo-6(R)-hydroxy-tetradec-8-cis-enoate + CoA → 4(R)-hydroxy-dodec-(6Z)-enoate + acetyl-CoA  (mitochondrion)

12. HMR_1221, EC 2.3.1.16, 1.1.1.211
   3-oxo-8(S)-hydroxy-hexadeca-(6E,10Z)-dienoate + CoA ⇌ 6(S)-hydroxy-tetradeca-(4E,8Z)-dienoate + acetyl-CoA  (mitochondrion)

13. HMR_1223, EC 1.3.3.6
   6(S)-hydroxy-tetradeca-(4E,8Z)-dienoate + O2 → 6(S)-hydroxy-tetradeca-(2E,4E,8Z)-trienoate + H2O2  (mitochondrion)

14. HMR_1222, EC 1.3.1.34
   6(S)-hydroxy-tetradeca-(2E,4E,8Z)-trienoate + H+ + NADPH ⇌ 6(S)-hydroxy-tetradeca-(2E,8Z)-dienoate + NADP+  (mitochondrion)

15. HMR_1224, EC 4.2.1.17
   6(S)-hydroxy-tetradeca-(2E,8Z)-dienoate + H2O → 3(S),6(S)-dihydroxy-tetradec-(8Z)-enoate  (mitochondrion)

16. HMR_1225, EC 1.1.1.35, 1.1.1.211
   3(S),6(S)-dihydroxy-tetradec-(8Z)-enoate + NAD+ → 3-oxo-6(S)-hydroxy-tetradec-(8Z)-enoate + H+ + NADH  (mitochondrion)

17. HMR_1226, EC 2.3.1.16, 1.1.1.211
   3-oxo-6(S)-hydroxy-tetradec-(8Z)-enoate + CoA → 4(S)-hydroxy-dodec-(6Z)-enoate + acetyl-CoA  (mitochondrion)

18. HMR_1216, EC 2.3.1.16, 1.1.1.211
   3-oxo-10(S)-hydroxy-octadeca-(6E,8E,12Z)-trienoate + CoA → 8(S)-hydroxy-hexadeca-(4E,6E,10Z)-trienoate + acetyl-CoA  (mitochondrion)

19. HMR_1217, EC 1.3.3.6
   8(S)-hydroxy-hexadeca-(4E,6E,10Z)-trienoate + O2 → 8(S)-hydroxy-hexadeca-(2E,4E,6E,10Z)-tetraenoate + H2O2  (mitochondrion)

20. HMR_1218, EC 1.3.1.34
   8(S)-hydroxy-hexadeca-(2E,4E,6E,10Z)-tetraenoate + H+ + NADPH → 8(S)-hydroxy-hexadeca-(2E,6E,10Z)-trienoate + NADP+  (mitochondrion)

21. HMR_1219, EC 4.2.1.17
   3(S),8(S)-dihydroxy-(6E,10Z)-hexadecadienoate ⇌ 8(S)-hydroxy-hexadeca-(2E,6E,10Z)-trienoate + H2O  (mitochondrion)

22. HMR_1220, EC 1.1.1.35, 1.1.1.211
   3(S),8(S)-dihydroxy-(6E,10Z)-hexadecadienoate + NAD+ ⇌ 3-oxo-8(S)-hydroxy-hexadeca-(6E,10Z)-dienoate + H+ + NADH  (mitochondrion)